Glyoxylate and dicarboxylate metabolism in Bacillus cereus BDRD Cer4
Subsystem of AGORA2 Bacillus cereus BDRD Cer4, a genome-scale metabolic model of Bacillus cereus BDRD Cer4, version 2.01. It holds 12 reactions and 28 genes.

reaction | equation | compartment | EC | gene rule | PMID
2H3OGL: 2-Hydroxy-3-oxoadipate glyoxylate-lyase (carboxylating) | 2-Hydroxy-3-oxoadipate + CO2 <=> 2-Oxoglutarate + glyoxylate + H+ | cytosol | - | WP_001059191.1 or BCERE0015_RS23645 | -
GLXO1: Glyoxylate Oxidase | glyoxylate + H2O + NAD+ => 2 H+ + NADH + oxalate(2-) | cytosol | - | WP_000080281.1 or BCERE0015_RS06170 or BCERE0015_RS17500 or WP_000028370.1 or WP_000716485.1 or WP_000920973.1 | -
GLXOR: Glyoxylate:NADP+ oxidoreductase (CoA-oxalylating) | CoA + glyoxylate + NADP+ <=> NADPH + oxalyl-CoA | cytosol | - | WP_001080055.1 or WP_000840679.1 | -
GLXS: Glyoxylate synthase, reversible | CoA + H+ + L-malate <=> Acetyl-CoA + glyoxylate + H2O | cytosol | 2.3.3.9 | 526978.3.926_44.peg | -
GLYCLTDx: Glycolate dehydrogenase (NAD) | glyoxylate + H+ + NADH => glycolate + NAD+ | cytosol | 1.1.1.26 | ((BCERE0015_RS06830 or BCERE0015_RS23815) and (BCERE0015_RS23815 or BCERE0015_RS06830)) or (BCERE0015_RS23815 or BCERE0015_RS06830) or WP_001062858.1 | -
GLYCTO1: Glycolate oxidase | glycolate + O2 => glyoxylate + Hydrogen peroxide | cytosol | 1.1.3.15 | WP_000209608.1 or (unknown gene and BCERE0015_RS06225) | -
GLYCLTDy: Glycolate Dehydrogenase (NADP) | glyoxylate + H+ + NADPH => glycolate + NADP+ | cytosol | 1.1.1.79 | (BCERE0015_RS06830 or BCERE0015_RS23815) and (BCERE0015_RS06830 or BCERE0015_RS23815) | -
3HBCOAOX: (R)-3-Hydroxybutanoyl-CoA:NADP+ oxidoreductase | (R)-3-hydroxybutanoyl-CoA(4-) + NADP+ <=> Acetoacetyl-CoA + H+ + NADPH | cytosol | - | (WP_000250407.1 or BCERE0015_RS06325) or (WP_000250407.1 or BCERE0015_RS06325) | -
FDH: Formate Dehydrogenase | Formate + NAD+ => CO2 + NADH | cytosol | 1.2.1.2 | (BCERE0015_RS17405 or BCERE0015_RS02715) or (BCERE0015_RS17420 or BCERE0015_RS02710) | -
PGLYCP: Phosphoglycolate Phosphatase | 2-phosphonatoglycolate(3-) + H2O => glycolate + phosphate | cytosol | 3.1.3.18 | WP_001024248.1 or WP_000416671.1 or BCERE0015_RS14085 or BCERE0015_RS10800 or WP_000278484.1 | -
TRSAR: tartronate semialdehyde reductase irreversible | 2-Hydroxy-3-oxopropanoate + H+ + NADH => D-glycerate + NAD+ | cytosol | - | BCERE0015_RS20565 or BCERE0015_RS20565 | -
TRSARry: tartronate semialdehyde reductase, NADP | 2-Hydroxy-3-oxopropanoate + H+ + NADPH <=> D-glycerate + NADP+ | cytosol | 1.1.1.60 | BCERE0015_RS20565 or BCERE0015_RS20565 | -

Genes: WP_001059191.1, BCERE0015_RS23645, WP_000250407.1, BCERE0015_RS06325, BCERE0015_RS17405, BCERE0015_RS02715, BCERE0015_RS17420, BCERE0015_RS02710, WP_000080281.1, BCERE0015_RS06170, BCERE0015_RS17500, WP_000028370.1, WP_000716485.1, WP_000920973.1, WP_001080055.1, WP_000840679.1, 526978.3.926_44.peg, BCERE0015_RS06830, BCERE0015_RS23815, WP_001062858.1, WP_000209608.1, BCERE0015_RS06225, WP_001024248.1, WP_000416671.1, BCERE0015_RS14085, BCERE0015_RS10800, WP_000278484.1, BCERE0015_RS20565